One carbon pool by folate in Propionibacterium avidum 44067
Subsystem of Path2Models BMID000000142322, a genome-scale metabolic model of Propionibacterium avidum 44067. It holds 25 reactions and 13 genes.
The model assigns no subsystems; reactions are grouped by the KEGG pathway of their KEGG reaction, so a group may be only a fragment of its pathway. Arrows are two-way because the pipeline did not curate directions.

reaction | equation | compartment | EC | gene rule | PMID
5,10-Methylenetetrahydrofolate:dUMP C-methyltransferase | (6R)-5,10-methylenetetrahydrofolate + dUMP <-> dTMP + dihydrofolate(2-) | intracellular | 2.1.1.45 | PALO_RS02565 | -
5,6,7,8-tetrahydrofolate:NAD+ oxidoreductase | H(+) + NADH(2-) + dihydrofolate(2-) <-> (6S)-5,6,7,8-tetrahydrofolate + NAD(+) | intracellular | 1.5.1.3 | PALO_RS02570 | -
dihydrofolate:NAD+ oxidoreductase | H(+) + NADH(2-) + folate <-> dihydrofolate(2-) + NAD(+) | intracellular | 1.5.1.3 | PALO_RS02570 | -
5,6,7,8-tetrahydrofolate:NADP+ oxidoreductase | H(+) + dihydrofolate(2-) + NADPH <-> NADP(+) + (6S)-5,6,7,8-tetrahydrofolate | intracellular | 1.5.1.3 | PALO_RS02570 | -
dihydrofolate:NADP+ oxidoreductase | H(+) + NADPH + folate <-> dihydrofolate(2-) + NADP(+) | intracellular | 1.5.1.3 | PALO_RS02570 | -
5-methyltetrahydrofolate:NADP+ oxidoreductase | H(+) + (6R)-5,10-methylenetetrahydrofolate + NADPH <-> 5-methyltetrahydrofolate(2-) + NADP(+) | intracellular | 1.5.1.20, 1.7.99.5 | metF | -
5-Methyltetrahydrofolate:L-homocysteine S-methyltransferase | L-methionine zwitterion + (6S)-5,6,7,8-tetrahydrofolate <-> homocysteine zwitterion + 5-methyltetrahydrofolate(2-) | intracellular | 2.1.1.13, 2.1.1.14 | metH | -
5-methyltetrahydrofolate:NAD+ oxidoreductase | H(+) + NADH(2-) + (6R)-5,10-methylenetetrahydrofolate <-> 5-methyltetrahydrofolate(2-) + NAD(+) | intracellular | 1.5.1.20 | metF | -
5-methyltetrahydrofolate:ferredoxin oxidoreductase | 2 H(+) + 2 reduced ferredoxin + (6R)-5,10-methylenetetrahydrofolate <-> 2 oxidized ferredoxin + 5-methyltetrahydrofolate(2-) | intracellular | 1.5.7.1 | metF | -
5,6,7,8-tetrahydrofolate:NAD+ oxidoreductase | 2 H(+) + 2 NADH(2-) + folate <-> (6S)-5,6,7,8-tetrahydrofolate + 2 NAD(+) | intracellular | 1.5.1.3 | PALO_RS02570 | -
5,10-methylenetetrahydrofolate:NAD+ oxidoreductase | (6R)-5,10-methylenetetrahydrofolate + NAD(+) <-> NADH(2-) + (6R)-5,10-methenyltetrahydrofolate | intracellular | 1.5.1.15, 1.5.1.5 | PALO_RS02220 | -
R04326 | H2O + N(1)-(5-phospho-D-ribosyl)glycinamide(1-) + (6R)-5,10-methenyltetrahydrofolate <-> 2 H(+) + N(2)-formyl-N(1)-(5-phospho-D-ribosyl)glycinamide(2-) + (6S)-5,6,7,8-tetrahydrofolate | intracellular | 2.1.2.2 | purN | -
10-Formyltetrahydrofolate:5'-phosphoribosylglycinamide formyltransferase | H(+) + N(2)-formyl-N(1)-(5-phospho-D-ribosyl)glycinamide(2-) + (6S)-5,6,7,8-tetrahydrofolate <-> 10-formyltetrahydrofolate(2-) + N(1)-(5-phospho-D-ribosyl)glycinamide(1-) | intracellular | 2.1.2.2 | purN or purH or PALO_RS10370 | -
10-Formyltetrahydrofolate:5'-phosphoribosyl-5-amino-4-imidazolecarboxamide formyltransferase | 10-formyltetrahydrofolate(2-) + 5-amino-1-(5-phospho-D-ribosyl)imidazole-4-carboxamide(2-) <-> 5-formamido-1-(5-phospho-D-ribosyl)imidazole-4-carboxamide(2-) + (6S)-5,6,7,8-tetrahydrofolate | intracellular | 2.1.2.3 | purH or purN or PALO_RS10370 | -
5,10-Methylenetetrahydrofolate:glycine hydroxymethyltransferase | (6R)-5,10-methylenetetrahydrofolate + H2O + glycine <-> L-serine + (6S)-5,6,7,8-tetrahydrofolate | intracellular | 2.1.2.1 | PALO_RS08765 or gcvT | -
S-aminomethyldihydrolipoylprotein:(6S)-tetrahydrofolate aminomethyltransferase (ammonia-forming) | NH4(+) + dihydrolipoylprotein + (6R)-5,10-methylenetetrahydrofolate <-> (6S)-5,6,7,8-tetrahydrofolate + S(8)-aminomethyldihydrolipoylprotein | intracellular | 2.1.2.10 | gcvT or PALO_RS08765 | -
10-Formyltetrahydrofolate amidohydrolase | H2O + 10-formyltetrahydrofolate(2-) <-> H(+) + formate + (6S)-5,6,7,8-tetrahydrofolate | intracellular | 3.5.1.10 | PALO_RS02240 | -
Formate:tetrahydrofolate ligase (ADP-forming) | ATP + formate + (6S)-5,6,7,8-tetrahydrofolate <-> 10-formyltetrahydrofolate(2-) + ADP + phosphate | intracellular | 3.5.4.9, 6.3.4.3 | PALO_RS10370 or purN or purH | -
5,10-Methenyltetrahydrofolate 5-hydrolase (decyclizing) | H2O + (6R)-5,10-methenyltetrahydrofolate <-> H(+) + 10-formyltetrahydrofolate(2-) | intracellular | 3.5.4.9, 6.3.4.3 | PALO_RS02220 | -
10-Formyltetrahydrofolate:L-methionyl-tRNA N-formyltransferase | (6S)-5,6,7,8-tetrahydrofolate + N-formylmethionyl-tRNA(fMet) <-> 10-formyltetrahydrofolate(2-) + Met-tRNA(Met) | intracellular | 2.1.2.9 | fmt | -
5,6,7,8-tetrahydrofolate:NADP+ oxidoreductase | 2 H(+) + 2 NADPH + folate <-> 2 NADP(+) + (6S)-5,6,7,8-tetrahydrofolate | intracellular | 1.5.1.3 | PALO_RS02570 | -
5,10-methylenetetrahydrofolate:NADP+ oxidoreductase | (6R)-5,10-methylenetetrahydrofolate + NADP(+) <-> (6R)-5,10-methenyltetrahydrofolate + NADPH | intracellular | 1.5.1.5 | PALO_RS02220 | -
5-Formyltetrahydrofolate cyclo-ligase (ADP-forming) | H(+) + ATP + 5-Formyltetrahydrofolate <-> H(+) + (6R)-5,10-methenyltetrahydrofolate + ADP + phosphate | intracellular | 6.3.3.2 | PALO_RS08320 | -
S-Aminomethyldihydrolipoylprotein:(6S)-tetrahydrofolate aminomethyltransferase (ammonia-forming) | H2O + (6R)-5,10-methenyltetrahydrofolate <-> H(+) + 5-Formyltetrahydrofolate | intracellular | 2.1.2.10 | gcvT | -
5,10-Methylenetetrahydrofolate:D-alanine 2-hydroxymethyltransferase | D-alanine zwitterion + (6R)-5,10-methylenetetrahydrofolate + H2O <-> 2-methylserine zwitterion + (6S)-5,6,7,8-tetrahydrofolate | intracellular | 2.1.2.7 | gcvT or PALO_RS08765 | -